Nucleotide Salvage Pathway in an organism or community that the file does not name
Subsystem of SRR9274784.asm1 (Gibbons-Lab/2021_microbiome_course_data), a genome-scale metabolic model of an organism or community that the file does not name. It holds 84 reactions and 46 genes.
The model file names no subsystems; reactions are grouped by the subsystem or pathway that their identifiers have in BiGG, VMH, KEGG or MetaCyc, so a group may be only a fragment of its pathway.

1. Adenine deaminase, EC 3.5.4.2
   Adenine + H2O + H+ -> Hypoxanthine + Ammonium  (cytosol)
   Genes: k141_358_104

2. Hypoxanthine phosphoribosyltransferase (Hypoxanthine), EC 2.4.2.8
   Hypoxanthine + 5-Phospho-alpha-D-ribose 1-diphosphate -> IMP + Diphosphate  (cytosol)
   Genes: k141_264_89

3. Purine-nucleoside phosphorylase (Inosine), EC 2.4.2.1, 2.4.2.15
   Inosine + Phosphate <-> Hypoxanthine + Alpha-D-Ribose 1-phosphate  (cytosol)

4. Purine-nucleoside phosphorylase (Deoxyinosine), EC 2.4.2.1, 2.4.2.4
   Deoxyinosine + Phosphate <-> 2-Deoxy-D-ribose 1-phosphate + Hypoxanthine  (cytosol)

5. Thymidine phosphorylase, EC 2.4.2.2, 2.4.2.4
   Phosphate + Thymidine <-> 2-Deoxy-D-ribose 1-phosphate + Thymine  (cytosol)

6. Purine-nucleoside phosphorylase (Xanthosine), EC 2.4.2.-, 2.4.2.1
   Phosphate + Xanthosine <-> Alpha-D-Ribose 1-phosphate + Xanthine  (cytosol)

7. Pyrimidine-nucleoside phosphorylase (uracil), EC 2.4.2.2, 2.4.2.3
   Phosphate + Uridine <-> Alpha-D-Ribose 1-phosphate + Uracil  (cytosol)

8. Dihydrouracil dehydrogenase (NAD), EC 1.3.1.1
   5,6-dihydrouracil + NAD+ <-> H+ + NADH + Uracil  (cytosol)
   Genes: k141_549_9

9. Uracil phosphoribosyltransferase, EC 2.4.2.9
   5-Phospho-alpha-D-ribose 1-diphosphate + Uracil -> Diphosphate + UMP  (cytosol)
   Genes: k141_174_37

10. UMP kinase, EC 2.7.4.14, 2.7.4.22, 2.7.4.4
   ATP + UMP <-> ADP + UDP  (cytosol)
   Genes: k141_515_41 or k141_853_221 or (k141_515_41 and k141_853_221)

11. Xanthine phosphoribosyltransferase, EC 2.4.2.22, 2.4.2.8
   5-Phospho-alpha-D-ribose 1-diphosphate + Xanthine -> Diphosphate + Xanthosine 5'-phosphate  (cytosol)
   Genes: k141_264_89 or k141_462_81

12. Adenylate kinase, EC 2.7.4.3
   AMP + ATP <-> 2 ADP  (cytosol)
   Genes: k141_457_27

13. Adentylate kinase (GTP), EC 2.7.4.10, 2.7.4.4
   AMP + GTP <-> ADP + GDP  (cytosol)
   Genes: k141_457_27

14. Adenylate cyclase, EC 4.6.1.1
   ATP -> CAMP + Diphosphate  (cytosol)
   Genes: k141_462_67

15. 3',5'-cyclic-nucleotide phosphodiesterase, EC 3.1.4.17, 3.1.4.53
   CAMP + H2O -> AMP + H+  (cytosol)

16. Adenosine kinase, EC 2.7.1.20, 2.7.1.74
   Adenosine + ATP -> ADP + AMP + H+  (cytosol)
   Genes: k141_457_27

17. ADPribose diphosphatase, EC 3.6.1.13
   ADPribose + H2O -> AMP + 2 H+ + Alpha-D-Ribose 5-phosphate  (cytosol)
   Genes: k141_853_11 or k141_853_7

18. Adenine phosphoribosyltransferase, EC 2.4.2.7, 2.4.2.8
   Adenine + 5-Phospho-alpha-D-ribose 1-diphosphate -> AMP + Diphosphate  (cytosol)
   Genes: k141_264_89 or k141_853_229

19. Ap4A synthetase, EC 2.7.7
   2 ATP + H+ -> P1,P4-Bis(5'-adenosyl) tetraphosphate + Diphosphate  (cytosol)
   Genes: k141_264_117

20. Ap4A hydrolase, EC 3.6.1.41
   P1,P4-Bis(5'-adenosyl) tetraphosphate + H2O -> 2 ADP + 2 H+  (cytosol)

21. ATP amine hydrolysis (spontaneous), EC 3.5.4.17, 3.5.4.18
   ATP + H2O + H+ -> ITP + Ammonium  (cytosol)
   Genes: none (spontaneous)

22. Adentylate kinase (ITP)
   AMP + ITP <-> ADP + IDP  (cytosol)
   Genes: k141_457_27

23. Nucleoside triphosphate pyrophosphorylase (itp), EC 3.6.1.-, 3.6.1.8, 3.6.1.9
   H2O + ITP -> H+ + IMP + Diphosphate  (cytosol)
   Genes: k141_163_36 or k141_306_52

24. Cytosine deaminase, EC 3.5.4.1
   Cytosine + H2O + H+ -> Ammonium + Uracil  (cytosol)
   Genes: k141_458_25 or k141_529_7

25. Cytidylate kinase (CMP), EC 2.7.4.14, 2.7.4.25
   ATP + CMP <-> ADP + CDP  (cytosol)
   Genes: k141_853_221

26. Nucleoside-diphosphate kinase (ATP:CDP), EC 2.7.4.6
   ATP + CDP <-> ADP + CTP  (cytosol)
   Genes: k141_457_27

27. Nucleoside-triphosphatase (CTP), EC 3.6.1.15, 3.6.1.5
   CTP + H2O -> CDP + H+ + Phosphate  (cytosol)
   Genes: k141_163_37

28. Pyruvate kinase(4), EC 2.7.1.40
   CDP + H+ + Phosphoenolpyruvate -> CTP + Pyruvate  (cytosol)
   Genes: k141_853_12

29. Nucleoside triphosphate pyrophosphorylase (ctp), EC 3.6.1.65, 3.6.1.8, 3.6.1.9
   CTP + H2O -> CMP + H+ + Diphosphate  (cytosol)
   Genes: k141_358_99 or k141_492_85

30. Ribonucleoside triphosphate reductase  CTP, EC 1.17.4.2
   CTP + Reduced thioredoxin -> DCTP + H2O + Oxidized thioredoxin  (cytosol)
   Genes: k141_264_11 or k141_699_4 or (k141_264_10 and k141_264_11)

31. DCTP deaminase, EC 3.5.4.13
   DCTP + H2O + H+ -> DUTP + Ammonium  (cytosol)
   Genes: k141_529_2

32. DUTP diphosphatase, EC 3.6.1.-, 3.6.1.23, 3.6.1.9
   DUTP + H2O -> DUMP + H+ + Diphosphate  (cytosol)
   Genes: k141_163_36 or k141_306_52 or k141_530_15

33. Thymidylate synthase, EC 2.1.1.45
   DUMP + 5,10-Methylenetetrahydrofolate -> 7,8-Dihydrofolate + DTMP  (cytosol)
   Genes: k141_264_105

34. DTMP kinase, EC 2.7.4.12, 2.7.4.13, 2.7.4.9
   ATP + DTMP <-> ADP + DTDP  (cytosol)
   Genes: k141_867_52

35. Nucleoside-diphosphate kinase (ATP:dTDP), EC 2.7.4.6
   ATP + DTDP <-> ADP + DTTP  (cytosol)
   Genes: k141_457_27

36. Uridylate kinase (dUMP), EC 2.7.4.13, 2.7.4.4, 2.7.4.9
   ATP + DUMP <-> ADP + DUDP  (cytosol)
   Genes: k141_515_41 or k141_853_221 or k141_867_52

37. Nucleoside-diphosphate kinase (ATP:dUDP), EC 2.7.4.6
   ATP + DUDP <-> ADP + DUTP  (cytosol)
   Genes: k141_457_27

38. Nucleoside-diphosphate kinase (ATP:dCDP), EC 2.7.4.6
   ATP + DCDP <-> ADP + DCTP  (cytosol)
   Genes: k141_457_27

39. Nucleoside triphosphate pyrophosphorylase (dctp), EC 3.6.1.12, 3.6.1.65, 3.6.1.9
   DCTP + H2O -> DCMP + H+ + Diphosphate  (cytosol)
   Genes: k141_358_99 or k141_492_85

40. Cytidylate kinase (dCMP), EC 2.7.4.13, 2.7.4.14, 2.7.4.25
   ATP + DCMP <-> ADP + DCDP  (cytosol)
   Genes: k141_853_221

41. Ribonucleoside-triphosphate reductase (CTP) (flavodoxin)
   CTP + Flavodoxin (reduced) - obsolete -> DCTP + Flavodoxin (oxidized) - obsolete + H2O  (cytosol)
   Genes: k141_264_11 or (k141_264_10 and k141_264_11)

42. Ribonucleoside-diphosphate reductase (CDP), EC 1.17.4.1
   CDP + Reduced thioredoxin -> DCDP + H2O + Oxidized thioredoxin  (cytosol)
   Genes: k141_165_10 or k141_699_4 or (k141_165_10 and k141_165_8) or (k141_165_10 and k141_165_11 and k141_165_8)

43. Ribonucleoside-diphosphate reductase (CDP) (glutaredoxin)
   CDP + Glutaredoxin (reduced) -> DCDP + Glutaredoxin (oxidized) + H2O  (cytosol)
   Genes: k141_165_10 and k141_165_8

44. Deoxyadenylate kinase, EC 2.7.4.11, 2.7.4.13, 2.7.4.3
   ATP + DAMP <-> ADP + DADP  (cytosol)
   Genes: k141_457_27

45. Nucleoside-diphosphate kinase (ATP:dADP), EC 2.7.4.6
   ATP + DADP <-> ADP + DATP  (cytosol)
   Genes: k141_457_27

46. DATP amine hydrolysis (spontaneous)
   DATP + H2O + H+ -> DITP(4-) + Ammonium  (cytosol)
   Genes: none (spontaneous)

47. Nucleoside triphosphate pyrophosphorylase (ditp), EC 3.6.1.-, 3.6.1.66
   DITP(4-) + H2O -> DIMP C10H12N4O7P + H+ + Diphosphate  (cytosol)
   Genes: k141_163_36 or k141_306_52

48. 5'-nucleotidase (dIMP)
   DIMP C10H12N4O7P + H2O -> Deoxyinosine + Phosphate  (cytosol)

49. Diguanylate cyclase
   2 GTP -> Cyclic diguanosine monophosphate + 2 Diphosphate  (cytosol)
   Genes: k141_303_134 or k141_303_135 or k141_458_1 or k141_458_7

50. GTP diphosphohydrolase, EC 3.6.1.5
   GTP + 2 H2O -> GMP + 2 H+ + 2 Phosphate  (cytosol)
   Genes: k141_530_14

51. Guanylate kinase (GMP:ATP), EC 2.7.4.8
   ATP + GMP <-> ADP + GDP  (cytosol)
   Genes: k141_164_56

52. GTP amine hydrolysis (spontaneous)
   GTP + H2O + H+ -> Ammonium + XTP  (cytosol)
   Genes: none (spontaneous)

53. Nucleoside triphosphate pyrophosphorylase (xtp), EC 3.6.1.-, 3.6.1.66
   H2O + XTP -> H+ + Diphosphate + Xanthosine 5'-phosphate  (cytosol)
   Genes: k141_163_36 or k141_306_52

54. Guanine deaminase, EC 3.5.4.3
   Guanine + H2O + H+ -> Ammonium + Xanthine  (cytosol)
   Genes: k141_529_7

55. Guanine phosphoribosyltransferase, EC 2.4.2.22, 2.4.2.7, 2.4.2.8
   Guanine + 5-Phospho-alpha-D-ribose 1-diphosphate -> GMP + Diphosphate  (cytosol)
   Genes: k141_264_89 or k141_853_229

56. Inosine hydrolase, EC 3.2.2.1, 3.2.2.2, 3.2.2.8
   H2O + Inosine -> Hypoxanthine + D-Ribose  (cytosol)
   Genes: k141_13_1 or k141_270_17 or k141_303_143

57. Linear diguanylate phosphodiesterase
   5-Phosphoguanylyl(3->5)guanosine + H2O -> 2 GMP + H+  (cytosol)

58. Nucleoside-diphosphate kinase (ATP:GDP), EC 2.7.4.6
   ATP + GDP <-> ADP + GTP  (cytosol)
   Genes: k141_457_27

59. Nucleoside-diphosphate kinase (ATP:UDP), EC 2.7.4.6
   ATP + UDP <-> ADP + UTP  (cytosol)
   Genes: k141_457_27

60. Nucleoside triphosphate pyrophosphorylase (utp), EC 3.6.1.8, 3.6.1.9
   H2O + UTP -> H+ + Diphosphate + UMP  (cytosol)
   Genes: k141_163_36 or k141_306_52

61. Ribonucleoside triphosphate reductase  UTP, EC 1.17.4.2
   Reduced thioredoxin + UTP -> DUTP + H2O + Oxidized thioredoxin  (cytosol)
   Genes: k141_264_11 or k141_699_4 or (k141_264_10 and k141_264_11)

62. Ribonucleoside-triphosphate reductase (UTP) (flavodoxin)
   Flavodoxin (reduced) - obsolete + UTP -> DUTP + Flavodoxin (oxidized) - obsolete + H2O  (cytosol)
   Genes: k141_264_11 or (k141_264_10 and k141_264_11)

63. Nicotinate-nucleotide adenylyltransferase, EC 2.7.7.1, 2.7.7.18
   ATP + H+ + Nicotinate D-ribonucleotide <-> Deamino-NAD+ + Diphosphate  (cytosol)
   Genes: k141_853_55

64. Nucleoside-triphosphatase (GTP), EC 3.6.1.15, 3.6.1.5, 3.6.5.1, 3.6.5.2, 3.6.5.3, 3.6.5.4, 3.6.5.5, 3.6.5.6
   GTP + H2O -> GDP + H+ + Phosphate  (cytosol)
   Genes: k141_107_16 or k141_457_13 or k141_853_118 or (k141_853_117 and k141_853_118)

65. Nucleoside triphosphate pyrophosphorylase (gtp), EC 3.6.1.-, 3.6.1.8, 3.6.1.9
   GTP + H2O -> GMP + H+ + Diphosphate  (cytosol)
   Genes: k141_163_36 or k141_165_10 or k141_306_52 or k141_492_85

66. Nucleoside triphosphate tripolyhydrolase
   GTP + H2O -> Guanosine + Inorganic triphosphate  (cytosol)
   Genes: k141_853_170

67. Pyruvate kinase(2), EC 2.7.1.40
   H+ + Phosphoenolpyruvate + UDP -> Pyruvate + UTP  (cytosol)
   Genes: k141_853_12

68. Pyruvate kinase(3), EC 2.7.1.40
   GDP + H+ + Phosphoenolpyruvate -> GTP + Pyruvate  (cytosol)
   Genes: k141_853_12

69. Ribonucleoside-diphosphate reductase (ADP), EC 1.17.4.1
   ADP + Reduced thioredoxin -> DADP + H2O + Oxidized thioredoxin  (cytosol)
   Genes: k141_165_10 or k141_699_4 or (k141_165_10 and k141_165_8) or (k141_165_10 and k141_165_11 and k141_165_8)

70. Ribonucleoside-diphosphate reductase (ADP) (glutaredoxin)
   ADP + Glutaredoxin (reduced) -> DADP + Glutaredoxin (oxidized) + H2O  (cytosol)
   Genes: k141_165_10 and k141_165_8

71. Ribonucleoside-diphosphate reductase (GDP), EC 1.17.4.1
   GDP + Reduced thioredoxin -> DGDP + H2O + Oxidized thioredoxin  (cytosol)
   Genes: k141_165_10 or k141_699_4 or (k141_165_10 and k141_165_8) or (k141_165_10 and k141_165_11 and k141_165_8)

72. Deoxyguanylate kinase (dGMP:ATP), EC 2.7.4.12, 2.7.4.13, 2.7.4.8
   ATP + DGMP <-> ADP + DGDP  (cytosol)
   Genes: k141_164_56

73. Nucleoside-diphosphate kinase (ATP:dGDP), EC 2.7.4.6
   ATP + DGDP <-> ADP + DGTP  (cytosol)
   Genes: k141_457_27

74. Nucleoside triphosphate pyrophosphorylase (dgtp), EC 3.6.1.-, 3.6.1.19, 3.6.1.9
   DGTP + H2O -> DGMP + H+ + Diphosphate  (cytosol)
   Genes: k141_163_36 or k141_306_52 or k141_492_85

75. Nucleoside triphosphate tripolyhydrolase, EC 3.1.5.1
   DGTP + H2O -> Deoxyguanosine + Inorganic triphosphate  (cytosol)
   Genes: k141_853_170

76. Ribonucleoside-diphosphate reductase (GDP) (glutaredoxin)
   GDP + Glutaredoxin (reduced) -> DGDP + Glutaredoxin (oxidized) + H2O  (cytosol)
   Genes: k141_165_10 and k141_165_8

77. Ribonucleoside-diphosphate reductase (UDP), EC 1.17.4.1
   Reduced thioredoxin + UDP -> DUDP + H2O + Oxidized thioredoxin  (cytosol)
   Genes: k141_165_10 or k141_699_4 or (k141_165_10 and k141_165_8) or (k141_165_10 and k141_165_11 and k141_165_8)

78. Ribonucleoside-diphosphate reductase (UDP) (glutaredoxin)
   Glutaredoxin (reduced) + UDP -> DUDP + Glutaredoxin (oxidized) + H2O  (cytosol)
   Genes: k141_165_10 and k141_165_8

79. Ribonucleoside triphosphate reductase  ATP, EC 1.17.4.2
   ATP + Reduced thioredoxin -> DATP + H2O + Oxidized thioredoxin  (cytosol)
   Genes: k141_264_11 or k141_699_4 or (k141_264_10 and k141_264_11)

80. Ribonucleoside-triphosphate reductase (ATP) (flavodoxin)
   ATP + Flavodoxin (reduced) - obsolete -> DATP + Flavodoxin (oxidized) - obsolete + H2O  (cytosol)
   Genes: k141_264_11 or (k141_264_10 and k141_264_11)

81. Ribonucleoside triphosphate reductase  GTP, EC 1.17.4.2
   GTP + Reduced thioredoxin -> DGTP + H2O + Oxidized thioredoxin  (cytosol)
   Genes: k141_264_11 or k141_699_4 or (k141_264_10 and k141_264_11)

82. Ribonucleoside-triphosphate reductase (GTP) (flavodoxin)
   Flavodoxin (reduced) - obsolete + GTP -> DGTP + Flavodoxin (oxidized) - obsolete + H2O  (cytosol)
   Genes: k141_264_11 or (k141_264_10 and k141_264_11)

83. Thymidine kinase (ATP:thymidine), EC 2.7.1.145, 2.7.1.21
   ATP + Thymidine -> ADP + DTMP + H+  (cytosol)
   Genes: k141_867_52

84. Xanthosine hydrolase, EC 3.2.2.1
   H2O + Xanthosine -> D-Ribose + Xanthine  (cytosol)
   Genes: k141_13_1 or k141_270_17

Genes: k141_358_104, k141_457_27, k141_462_67, k141_853_11, k141_853_7, k141_264_89, k141_853_229, k141_264_117, k141_458_25, k141_529_7, k141_853_221, k141_529_2, k141_164_56, k141_303_134, k141_303_135, k141_458_1, k141_458_7, k141_867_52, k141_549_9, k141_163_36, k141_306_52, k141_530_15, k141_530_14, k141_13_1, k141_270_17, k141_303_143, k141_853_55, k141_107_16, k141_457_13, k141_853_118, k141_853_117, k141_163_37, k141_492_85, k141_165_10, k141_358_99, k141_853_170, k141_853_12, k141_699_4, k141_165_8, k141_165_11, k141_264_11, k141_264_10, k141_264_105, k141_515_41, k141_174_37, k141_462_81